EMBL GEMs Aeromonas hydrophila subsp hydrophila ATCC 7966: Carbohydrates and related molecules
Organism: Aeromonas hydrophila subsp hydrophila ATCC 7966
7 reactions and 3 genes.
The model file names no subsystems; reactions are grouped by the subsystem or pathway that their identifiers have in BiGG, VMH, KEGG or MetaCyc, so a group may be only a fragment of its pathway.

1. Alpha amylase (AAMYL_1), EC 3.2.1.1
   Starch -> Dextrin  (extracellular space)
   Genes: YP_855845.1

2. Beta glucosidase  cellobiose (BG_CELLB), EC 3.2.1.21, 3.2.1.74
   H2O + Cellobiose -> 2 D-Glucose  (extracellular space)
   Genes: YP_856621.1

3. Beta glucosidase  methyl alpha D glucoside (BG_MADG), EC 3.2.1.21
   H2O + Alpha Methyl D glucoside -> D-Glucose + Methanol  (extracellular space)
   Genes: YP_856621.1

4. Beta glucosidase (BG_MBDG), EC 3.2.1.21
   H2O + Beta Methylglucoside -> D-Glucose + Methanol  (extracellular space)
   Genes: YP_856621.1

5. FORAMD, EC 3.5.1.49
   H2O + Formamide -> Formate + Ammonium  (cytosol)
   Genes: YP_855285.1

6. Inositol catabolic reactions  lumped (INSCR)
   ATP + 2-Inosose -> ADP + Dihydroxyacetone phosphate + 2 H+ + Malonate semialdehyde  (cytosol)

7. Salicin 6 phosphate glucohydrolase (S6PG), EC 3.2.1.86
   H2O + Salicin 6-phosphate -> D-Glucose 6-phosphate + 2 Hydroxymethyl phenol  (cytosol)
   Genes: YP_856621.1

Genes: YP_855845.1, YP_856621.1, YP_855285.1